One subsystem of Model Exported from COBRA Toolbox (hongzhonglu/yeast_GEM_multi_omics_analysis), a genome-scale metabolic model of Saccharomyces cerevisiae S288C: 188 reactions (part 2 of 2).

reaction | equation | compartment | EC | gene rule | PMID
triglyceride (1-18:1, 2-18:1, 3-18:0) [endoplasmic reticulum membrane] SLIME rxn | triglyceride (1-18:1, 2-18:1, 3-18:0) -> 0.887465 triglyceride backbone + 0.284483 C18:0 chain + 0.564934 C18:1 chain | cytoplasm | - | - | -
triglyceride (1-16:0, 2-16:1, 3-18:1) [endoplasmic reticulum membrane] SLIME rxn | triglyceride (1-16:0, 2-16:1, 3-18:1) -> 0.831358 triglyceride backbone + 0.256429 C16:0 chain + 0.254413 C16:1 chain + 0.282467 C18:1 chain | cytoplasm | - | - | -
triglyceride (1-16:0, 2-18:1, 3-18:1) [endoplasmic reticulum membrane] SLIME rxn | triglyceride (1-16:0, 2-18:1, 3-18:1) -> 0.859411 triglyceride backbone + 0.256429 C16:0 chain + 0.564934 C18:1 chain | cytoplasm | - | - | -
triglyceride (1-16:1, 2-16:1, 3-18:1) [endoplasmic reticulum membrane] SLIME rxn | triglyceride (1-16:1, 2-16:1, 3-18:1) -> 0.829342 triglyceride backbone + 0.508826 C16:1 chain + 0.282467 C18:1 chain | cytoplasm | - | - | -
triglyceride (1-16:1, 2-18:1, 3-18:1) [endoplasmic reticulum membrane] SLIME rxn | triglyceride (1-16:1, 2-18:1, 3-18:1) -> 0.857395 triglyceride backbone + 0.254413 C16:1 chain + 0.564934 C18:1 chain | cytoplasm | - | - | -
triglyceride (1-18:0, 2-16:1, 3-18:1) [endoplasmic reticulum membrane] SLIME rxn | triglyceride (1-18:0, 2-16:1, 3-18:1) -> 0.859411 triglyceride backbone + 0.254413 C16:1 chain + 0.284483 C18:0 chain + 0.282467 C18:1 chain | cytoplasm | - | - | -
triglyceride (1-18:0, 2-18:1, 3-18:1) [endoplasmic reticulum membrane] SLIME rxn | triglyceride (1-18:0, 2-18:1, 3-18:1) -> 0.887465 triglyceride backbone + 0.284483 C18:0 chain + 0.564934 C18:1 chain | cytoplasm | - | - | -
triglyceride (1-18:1, 2-16:1, 3-18:1) [endoplasmic reticulum membrane] SLIME rxn | triglyceride (1-18:1, 2-16:1, 3-18:1) -> 0.857395 triglyceride backbone + 0.254413 C16:1 chain + 0.564934 C18:1 chain | cytoplasm | - | - | -
triglyceride (1-18:1, 2-18:1, 3-18:1) [endoplasmic reticulum membrane] SLIME rxn | triglyceride (1-18:1, 2-18:1, 3-18:1) -> 0.885449 triglyceride backbone + 0.8474 C18:1 chain | cytoplasm | - | - | -
ceramide-1 (C24) [Golgi] SLIME rxn | ceramide-1 (C24) -> 0.652142 ceramide backbone + 0.284483 C18:0 chain + 0.368644 C24:0 chain | cytoplasm | - | - | -
ceramide-1 (C26) [Golgi] SLIME rxn | ceramide-1 (C26) -> 0.680196 ceramide backbone + 0.284483 C18:0 chain + 0.396698 C26:0 chain | cytoplasm | - | - | -
ceramide-2 (C24) [Golgi] SLIME rxn | ceramide-2 (C24) -> 0.668141 ceramide backbone + 0.284483 C18:0 chain + 0.368644 C24:0 chain | cytoplasm | - | - | -
ceramide-2 (C26) [Golgi] SLIME rxn | ceramide-2 (C26) -> 0.696195 ceramide backbone + 0.284483 C18:0 chain + 0.396698 C26:0 chain | cytoplasm | - | - | -
ceramide-2' (C24) [Golgi] SLIME rxn | ceramide-2' (C24) -> 0.668141 ceramide backbone + 0.284483 C18:0 chain + 0.368644 C24:0 chain | cytoplasm | - | - | -
ceramide-2' (C26) [Golgi] SLIME rxn | ceramide-2' (C26) -> 0.696195 ceramide backbone + 0.284483 C18:0 chain + 0.396698 C26:0 chain | cytoplasm | - | - | -
ceramide-3 (C24) [Golgi] SLIME rxn | ceramide-3 (C24) -> 0.684141 ceramide backbone + 0.284483 C18:0 chain + 0.368644 C24:0 chain | cytoplasm | - | - | -
ceramide-3 (C26) [Golgi] SLIME rxn | ceramide-3 (C26) -> 0.712194 ceramide backbone + 0.284483 C18:0 chain + 0.396698 C26:0 chain | cytoplasm | - | - | -
ceramide-4 (C24) [Golgi] SLIME rxn | ceramide-4 (C24) -> 0.70014 ceramide backbone + 0.284483 C18:0 chain + 0.368644 C24:0 chain | cytoplasm | - | - | -
ceramide-4 (C26) [Golgi] SLIME rxn | ceramide-4 (C26) -> 0.728194 ceramide backbone + 0.284483 C18:0 chain + 0.396698 C26:0 chain | cytoplasm | - | - | -
phytosphingosine [endoplasmic reticulum] SLIME rxn | phytosphingosine -> 0.317513 long-chain base backbone + 0.284483 C18:0 chain | cytoplasm | - | - | -
phytosphingosine 1-phosphate [endoplasmic reticulum] SLIME rxn | phytosphingosine 1-phosphate -> 0.397493 long-chain base phosphate backbone + 0.284483 C18:0 chain | cytoplasm | - | - | -
sphinganine [endoplasmic reticulum] SLIME rxn | sphinganine -> 0.302521 long-chain base backbone + 0.284483 C18:0 chain | cytoplasm | - | - | -
sphinganine 1-phosphate [endoplasmic reticulum] SLIME rxn | sphinganine 1-phosphate -> 0.380485 long-chain base phosphate backbone + 0.284483 C18:0 chain | cytoplasm | - | - | -
phosphatidate (1-16:0, 2-16:1) [endoplasmic reticulum membrane] SLIME rxn | phosphatidate (1-16:0, 2-16:1) -> 0.64487 phosphatidate backbone + 0.256429 C16:0 chain + 0.254413 C16:1 chain | cytoplasm | - | - | -
phosphatidate (1-16:0, 2-18:1) [endoplasmic reticulum membrane] SLIME rxn | phosphatidate (1-16:0, 2-18:1) -> 0.67494 phosphatidate backbone + 0.256429 C16:0 chain + 0.282467 C18:1 chain | cytoplasm | - | - | -
phosphatidate (1-16:1, 2-16:1) [endoplasmic reticulum membrane] SLIME rxn | phosphatidate (1-16:1, 2-16:1) -> 0.64487 phosphatidate backbone + 0.508826 C16:1 chain | cytoplasm | - | - | -
phosphatidate (1-16:1, 2-18:1) [endoplasmic reticulum membrane] SLIME rxn | phosphatidate (1-16:1, 2-18:1) -> 0.672924 phosphatidate backbone + 0.254413 C16:1 chain + 0.282467 C18:1 chain | cytoplasm | - | - | -
phosphatidate (1-18:0, 2-16:1) [endoplasmic reticulum membrane] SLIME rxn | phosphatidate (1-18:0, 2-16:1) -> 0.67494 phosphatidate backbone + 0.254413 C16:1 chain + 0.284483 C18:0 chain | cytoplasm | - | - | -
phosphatidate (1-18:0, 2-18:1) [endoplasmic reticulum membrane] SLIME rxn | phosphatidate (1-18:0, 2-18:1) -> 0.702993 phosphatidate backbone + 0.284483 C18:0 chain + 0.282467 C18:1 chain | cytoplasm | - | - | -
phosphatidate (1-18:1, 2-16:1) [endoplasmic reticulum membrane] SLIME rxn | phosphatidate (1-18:1, 2-16:1) -> 0.672924 phosphatidate backbone + 0.254413 C16:1 chain + 0.282467 C18:1 chain | cytoplasm | - | - | -
phosphatidate (1-18:1, 2-18:1) [endoplasmic reticulum membrane] SLIME rxn | phosphatidate (1-18:1, 2-18:1) -> 0.700978 phosphatidate backbone + 0.564934 C18:1 chain | cytoplasm | - | - | -
diglyceride (1-16:0, 2-16:1) [endoplasmic reticulum membrane] SLIME rxn | diglyceride (1-16:0, 2-16:1) -> 0.568922 diglyceride backbone + 0.256429 C16:0 chain + 0.254413 C16:1 chain | cytoplasm | - | - | -
diglyceride (1-16:0, 2-18:1) [endoplasmic reticulum membrane] SLIME rxn | diglyceride (1-16:0, 2-18:1) -> 0.59496 diglyceride backbone + 0.256429 C16:0 chain + 0.282467 C18:1 chain | cytoplasm | - | - | -
diglyceride (1-16:1, 2-16:1) [endoplasmic reticulum membrane] SLIME rxn | diglyceride (1-16:1, 2-16:1) -> 0.56489 diglyceride backbone + 0.508826 C16:1 chain | cytoplasm | - | - | -
diglyceride (1-16:1, 2-18:1) [endoplasmic reticulum membrane] SLIME rxn | diglyceride (1-16:1, 2-18:1) -> 0.592944 diglyceride backbone + 0.254413 C16:1 chain + 0.282467 C18:1 chain | cytoplasm | - | - | -
diglyceride (1-18:0, 2-16:1) [endoplasmic reticulum membrane] SLIME rxn | diglyceride (1-18:0, 2-16:1) -> 0.59496 diglyceride backbone + 0.254413 C16:1 chain + 0.284483 C18:0 chain | cytoplasm | - | - | -
diglyceride (1-18:0, 2-18:1) [endoplasmic reticulum membrane] SLIME rxn | diglyceride (1-18:0, 2-18:1) -> 0.623014 diglyceride backbone + 0.284483 C18:0 chain + 0.282467 C18:1 chain | cytoplasm | - | - | -
diglyceride (1-18:1, 2-16:1) [endoplasmic reticulum membrane] SLIME rxn | diglyceride (1-18:1, 2-16:1) -> 0.592944 diglyceride backbone + 0.254413 C16:1 chain + 0.282467 C18:1 chain | cytoplasm | - | - | -
diglyceride (1-18:1, 2-18:1) [endoplasmic reticulum membrane] SLIME rxn | diglyceride (1-18:1, 2-18:1) -> 0.620998 diglyceride backbone + 0.564934 C18:1 chain | cytoplasm | - | - | -
sn-2-acyl-1-lysophosphatidylinositol (16:1) [endoplasmic reticulum membrane] SLIME rxn | sn-2-acyl-1-lysophosphatidylinositol (16:1) -> 0.564567 sn-2-acyl-1-lysophosphatidylinositol backbone + 0.254413 C16:1 chain | cytoplasm | - | - | -
sn-2-acyl-1-lysophosphatidylinositol (18:1) [endoplasmic reticulum membrane] SLIME rxn | sn-2-acyl-1-lysophosphatidylinositol (18:1) -> 0.592621 sn-2-acyl-1-lysophosphatidylinositol backbone + 0.282467 C18:1 chain | cytoplasm | - | - | -
phosphatidylglycerol (1-16:0, 2-16:1) [mitochondrial membrane] SLIME rxn | phosphatidylglycerol (1-16:0, 2-16:1) -> 0.720965 phosphatidylglycerol backbone + 0.256429 C16:0 chain + 0.254413 C16:1 chain | cytoplasm | - | - | -
phosphatidylglycerol (1-16:1, 2-16:1) [mitochondrial membrane] SLIME rxn | phosphatidylglycerol (1-16:1, 2-16:1) -> 0.71895 phosphatidylglycerol backbone + 0.508826 C16:1 chain | cytoplasm | - | - | -
phosphatidylglycerol (1-18:0, 2-16:1) [mitochondrial membrane] SLIME rxn | phosphatidylglycerol (1-18:0, 2-16:1) -> 0.749019 phosphatidylglycerol backbone + 0.254413 C16:1 chain + 0.284483 C18:0 chain | cytoplasm | - | - | -
phosphatidylglycerol (1-18:1, 2-16:1) [mitochondrial membrane] SLIME rxn | phosphatidylglycerol (1-18:1, 2-16:1) -> 0.747003 phosphatidylglycerol backbone + 0.254413 C16:1 chain + 0.282467 C18:1 chain | cytoplasm | - | - | -
phosphatidylglycerol (1-16:0, 2-18:1) [mitochondrial membrane] SLIME rxn | phosphatidylglycerol (1-16:0, 2-18:1) -> 0.749019 phosphatidylglycerol backbone + 0.256429 C16:0 chain + 0.282467 C18:1 chain | cytoplasm | - | - | -
phosphatidylglycerol (1-16:1, 2-18:1) [mitochondrial membrane] SLIME rxn | phosphatidylglycerol (1-16:1, 2-18:1) -> 0.747003 phosphatidylglycerol backbone + 0.254413 C16:1 chain + 0.282467 C18:1 chain | cytoplasm | - | - | -
cardiolipin (1-16:0, 2-16:1, 3-16:0, 4-16:1) [mitochondrial membrane] SLIME rxn | cardiolipin (1-16:0, 2-16:1, 3-16:0, 4-16:1) -> 1.35185 cardiolipin backbone + 0.512858 C16:0 chain + 0.508826 C16:1 chain | cytoplasm | - | - | -
cardiolipin (1-16:0, 2-16:1, 3-16:1, 4-16:1) [mitochondrial membrane] SLIME rxn | cardiolipin (1-16:0, 2-16:1, 3-16:1, 4-16:1) -> 1.34782 cardiolipin backbone + 0.256429 C16:0 chain + 0.763239 C16:1 chain | cytoplasm | - | - | -
cardiolipin (1-16:0, 2-16:1, 3-18:0, 4-16:1) [mitochondrial membrane] SLIME rxn | cardiolipin (1-16:0, 2-16:1, 3-18:0, 4-16:1) -> 1.37991 cardiolipin backbone + 0.256429 C16:0 chain + 0.508826 C16:1 chain + 0.284483 C18:0 chain | cytoplasm | - | - | -
cardiolipin (1-16:0, 2-16:1, 3-18:1, 4-16:1) [mitochondrial membrane] SLIME rxn | cardiolipin (1-16:0, 2-16:1, 3-18:1, 4-16:1) -> 1.37587 cardiolipin backbone + 0.256429 C16:0 chain + 0.508826 C16:1 chain + 0.282467 C18:1 chain | cytoplasm | - | - | -
cardiolipin (1-16:0, 2-16:1, 3-16:0, 4-18:1) [mitochondrial membrane] SLIME rxn | cardiolipin (1-16:0, 2-16:1, 3-16:0, 4-18:1) -> 1.37991 cardiolipin backbone + 0.512858 C16:0 chain + 0.254413 C16:1 chain + 0.282467 C18:1 chain | cytoplasm | - | - | -
cardiolipin (1-16:0, 2-16:1, 3-16:1, 4-18:1) [mitochondrial membrane] SLIME rxn | cardiolipin (1-16:0, 2-16:1, 3-16:1, 4-18:1) -> 1.37587 cardiolipin backbone + 0.256429 C16:0 chain + 0.508826 C16:1 chain + 0.282467 C18:1 chain | cytoplasm | - | - | -
cardiolipin (1-16:1, 2-16:1, 3-16:0, 4-16:1) [mitochondrial membrane] SLIME rxn | cardiolipin (1-16:1, 2-16:1, 3-16:0, 4-16:1) -> 1.34984 cardiolipin backbone + 0.256429 C16:0 chain + 0.763239 C16:1 chain | cytoplasm | - | - | -
cardiolipin (1-16:1, 2-16:1, 3-16:1, 4-16:1) [mitochondrial membrane] SLIME rxn | cardiolipin (1-16:1, 2-16:1, 3-16:1, 4-16:1) -> 1.3458 cardiolipin backbone + 1.01765 C16:1 chain | cytoplasm | - | - | -
cardiolipin (1-16:1, 2-16:1, 3-18:0, 4-16:1) [mitochondrial membrane] SLIME rxn | cardiolipin (1-16:1, 2-16:1, 3-18:0, 4-16:1) -> 1.37789 cardiolipin backbone + 0.763239 C16:1 chain + 0.284483 C18:0 chain | cytoplasm | - | - | -
cardiolipin (1-16:1, 2-16:1, 3-18:1, 4-16:1) [mitochondrial membrane] SLIME rxn | cardiolipin (1-16:1, 2-16:1, 3-18:1, 4-16:1) -> 1.37386 cardiolipin backbone + 0.763239 C16:1 chain + 0.282467 C18:1 chain | cytoplasm | - | - | -
cardiolipin (1-16:1, 2-16:1, 3-16:0, 4-18:1) [mitochondrial membrane] SLIME rxn | cardiolipin (1-16:1, 2-16:1, 3-16:0, 4-18:1) -> 1.37789 cardiolipin backbone + 0.256429 C16:0 chain + 0.508826 C16:1 chain + 0.282467 C18:1 chain | cytoplasm | - | - | -
cardiolipin (1-16:1, 2-16:1, 3-16:1, 4-18:1) [mitochondrial membrane] SLIME rxn | cardiolipin (1-16:1, 2-16:1, 3-16:1, 4-18:1) -> 1.37386 cardiolipin backbone + 0.763239 C16:1 chain + 0.282467 C18:1 chain | cytoplasm | - | - | -
cardiolipin (1-18:0, 2-16:1, 3-16:0, 4-16:1) [mitochondrial membrane] SLIME rxn | cardiolipin (1-18:0, 2-16:1, 3-16:0, 4-16:1) -> 1.37991 cardiolipin backbone + 0.256429 C16:0 chain + 0.508826 C16:1 chain + 0.284483 C18:0 chain | cytoplasm | - | - | -
cardiolipin (1-18:0, 2-16:1, 3-16:1, 4-16:1) [mitochondrial membrane] SLIME rxn | cardiolipin (1-18:0, 2-16:1, 3-16:1, 4-16:1) -> 1.37587 cardiolipin backbone + 0.763239 C16:1 chain + 0.284483 C18:0 chain | cytoplasm | - | - | -
cardiolipin (1-18:0, 2-16:1, 3-18:0, 4-16:1) [mitochondrial membrane] SLIME rxn | cardiolipin (1-18:0, 2-16:1, 3-18:0, 4-16:1) -> 1.40796 cardiolipin backbone + 0.508826 C16:1 chain + 0.568965 C18:0 chain | cytoplasm | - | - | -
cardiolipin (1-18:0, 2-16:1, 3-18:1, 4-16:1) [mitochondrial membrane] SLIME rxn | cardiolipin (1-18:0, 2-16:1, 3-18:1, 4-16:1) -> 1.40393 cardiolipin backbone + 0.508826 C16:1 chain + 0.284483 C18:0 chain + 0.282467 C18:1 chain | cytoplasm | - | - | -
cardiolipin (1-18:0, 2-16:1, 3-16:0, 4-18:1) [mitochondrial membrane] SLIME rxn | cardiolipin (1-18:0, 2-16:1, 3-16:0, 4-18:1) -> 1.40796 cardiolipin backbone + 0.256429 C16:0 chain + 0.254413 C16:1 chain + 0.284483 C18:0 chain + 0.282467 C18:1 chain | cytoplasm | - | - | -
cardiolipin (1-18:0, 2-16:1, 3-16:1, 4-18:1) [mitochondrial membrane] SLIME rxn | cardiolipin (1-18:0, 2-16:1, 3-16:1, 4-18:1) -> 1.40393 cardiolipin backbone + 0.508826 C16:1 chain + 0.284483 C18:0 chain + 0.282467 C18:1 chain | cytoplasm | - | - | -
cardiolipin (1-18:1, 2-16:1, 3-16:0, 4-16:1) [mitochondrial membrane] SLIME rxn | cardiolipin (1-18:1, 2-16:1, 3-16:0, 4-16:1) -> 1.37789 cardiolipin backbone + 0.256429 C16:0 chain + 0.508826 C16:1 chain + 0.282467 C18:1 chain | cytoplasm | - | - | -
cardiolipin (1-18:1, 2-16:1, 3-16:1, 4-16:1) [mitochondrial membrane] SLIME rxn | cardiolipin (1-18:1, 2-16:1, 3-16:1, 4-16:1) -> 1.37386 cardiolipin backbone + 0.763239 C16:1 chain + 0.282467 C18:1 chain | cytoplasm | - | - | -
cardiolipin (1-18:1, 2-16:1, 3-18:0, 4-16:1) [mitochondrial membrane] SLIME rxn | cardiolipin (1-18:1, 2-16:1, 3-18:0, 4-16:1) -> 1.40594 cardiolipin backbone + 0.508826 C16:1 chain + 0.284483 C18:0 chain + 0.282467 C18:1 chain | cytoplasm | - | - | -
cardiolipin (1-18:1, 2-16:1, 3-18:1, 4-16:1) [mitochondrial membrane] SLIME rxn | cardiolipin (1-18:1, 2-16:1, 3-18:1, 4-16:1) -> 1.40191 cardiolipin backbone + 0.508826 C16:1 chain + 0.564934 C18:1 chain | cytoplasm | - | - | -
cardiolipin (1-18:1, 2-16:1, 3-16:0, 4-18:1) [mitochondrial membrane] SLIME rxn | cardiolipin (1-18:1, 2-16:1, 3-16:0, 4-18:1) -> 1.40594 cardiolipin backbone + 0.256429 C16:0 chain + 0.254413 C16:1 chain + 0.564934 C18:1 chain | cytoplasm | - | - | -
cardiolipin (1-18:1, 2-16:1, 3-16:1, 4-18:1) [mitochondrial membrane] SLIME rxn | cardiolipin (1-18:1, 2-16:1, 3-16:1, 4-18:1) -> 1.40191 cardiolipin backbone + 0.508826 C16:1 chain + 0.564934 C18:1 chain | cytoplasm | - | - | -
cardiolipin (1-16:0, 2-18:1, 3-16:0, 4-16:1) [mitochondrial membrane] SLIME rxn | cardiolipin (1-16:0, 2-18:1, 3-16:0, 4-16:1) -> 1.37991 cardiolipin backbone + 0.512858 C16:0 chain + 0.254413 C16:1 chain + 0.282467 C18:1 chain | cytoplasm | - | - | -
cardiolipin (1-16:0, 2-18:1, 3-16:1, 4-16:1) [mitochondrial membrane] SLIME rxn | cardiolipin (1-16:0, 2-18:1, 3-16:1, 4-16:1) -> 1.37587 cardiolipin backbone + 0.256429 C16:0 chain + 0.508826 C16:1 chain + 0.282467 C18:1 chain | cytoplasm | - | - | -
cardiolipin (1-16:0, 2-18:1, 3-18:0, 4-16:1) [mitochondrial membrane] SLIME rxn | cardiolipin (1-16:0, 2-18:1, 3-18:0, 4-16:1) -> 1.40796 cardiolipin backbone + 0.256429 C16:0 chain + 0.254413 C16:1 chain + 0.284483 C18:0 chain + 0.282467 C18:1 chain | cytoplasm | - | - | -
cardiolipin (1-16:0, 2-18:1, 3-18:1, 4-16:1) [mitochondrial membrane] SLIME rxn | cardiolipin (1-16:0, 2-18:1, 3-18:1, 4-16:1) -> 1.40393 cardiolipin backbone + 0.256429 C16:0 chain + 0.254413 C16:1 chain + 0.564934 C18:1 chain | cytoplasm | - | - | -
cardiolipin (1-16:0, 2-18:1, 3-16:0, 4-18:1) [mitochondrial membrane] SLIME rxn | cardiolipin (1-16:0, 2-18:1, 3-16:0, 4-18:1) -> 1.40796 cardiolipin backbone + 0.512858 C16:0 chain + 0.564934 C18:1 chain | cytoplasm | - | - | -
cardiolipin (1-16:0, 2-18:1, 3-16:1, 4-18:1) [mitochondrial membrane] SLIME rxn | cardiolipin (1-16:0, 2-18:1, 3-16:1, 4-18:1) -> 1.40393 cardiolipin backbone + 0.256429 C16:0 chain + 0.254413 C16:1 chain + 0.564934 C18:1 chain | cytoplasm | - | - | -
cardiolipin (1-16:1, 2-18:1, 3-16:0, 4-16:1) [mitochondrial membrane] SLIME rxn | cardiolipin (1-16:1, 2-18:1, 3-16:0, 4-16:1) -> 1.37789 cardiolipin backbone + 0.256429 C16:0 chain + 0.508826 C16:1 chain + 0.282467 C18:1 chain | cytoplasm | - | - | -
cardiolipin (1-16:1, 2-18:1, 3-16:1, 4-16:1) [mitochondrial membrane] SLIME rxn | cardiolipin (1-16:1, 2-18:1, 3-16:1, 4-16:1) -> 1.37386 cardiolipin backbone + 0.763239 C16:1 chain + 0.282467 C18:1 chain | cytoplasm | - | - | -
cardiolipin (1-16:1, 2-18:1, 3-18:0, 4-16:1) [mitochondrial membrane] SLIME rxn | cardiolipin (1-16:1, 2-18:1, 3-18:0, 4-16:1) -> 1.40594 cardiolipin backbone + 0.508826 C16:1 chain + 0.284483 C18:0 chain + 0.282467 C18:1 chain | cytoplasm | - | - | -
cardiolipin (1-16:1, 2-18:1, 3-18:1, 4-16:1) [mitochondrial membrane] SLIME rxn | cardiolipin (1-16:1, 2-18:1, 3-18:1, 4-16:1) -> 1.40191 cardiolipin backbone + 0.508826 C16:1 chain + 0.564934 C18:1 chain | cytoplasm | - | - | -
cardiolipin (1-16:1, 2-18:1, 3-16:0, 4-18:1) [mitochondrial membrane] SLIME rxn | cardiolipin (1-16:1, 2-18:1, 3-16:0, 4-18:1) -> 1.40594 cardiolipin backbone + 0.256429 C16:0 chain + 0.254413 C16:1 chain + 0.564934 C18:1 chain | cytoplasm | - | - | -
cardiolipin (1-16:1, 2-18:1, 3-16:1, 4-18:1) [mitochondrial membrane] SLIME rxn | cardiolipin (1-16:1, 2-18:1, 3-16:1, 4-18:1) -> 1.40191 cardiolipin backbone + 0.508826 C16:1 chain + 0.564934 C18:1 chain | cytoplasm | - | - | -
cardiolipin (1-18:1, 2-18:1, 3-16:0, 4-16:1) [mitochondrial membrane] SLIME rxn | cardiolipin (1-18:1, 2-18:1, 3-16:0, 4-16:1) -> 1.40594 cardiolipin backbone + 0.256429 C16:0 chain + 0.254413 C16:1 chain + 0.564934 C18:1 chain | cytoplasm | - | - | -
cardiolipin (1-18:1, 2-18:1, 3-16:1, 4-16:1) [mitochondrial membrane] SLIME rxn | cardiolipin (1-18:1, 2-18:1, 3-16:1, 4-16:1) -> 1.40191 cardiolipin backbone + 0.508826 C16:1 chain + 0.564934 C18:1 chain | cytoplasm | - | - | -
cardiolipin (1-18:1, 2-18:1, 3-18:0, 4-16:1) [mitochondrial membrane] SLIME rxn | cardiolipin (1-18:1, 2-18:1, 3-18:0, 4-16:1) -> 1.434 cardiolipin backbone + 0.254413 C16:1 chain + 0.284483 C18:0 chain + 0.564934 C18:1 chain | cytoplasm | - | - | -
cardiolipin (1-18:1, 2-18:1, 3-18:1, 4-16:1) [mitochondrial membrane] SLIME rxn | cardiolipin (1-18:1, 2-18:1, 3-18:1, 4-16:1) -> 1.42997 cardiolipin backbone + 0.254413 C16:1 chain + 0.8474 C18:1 chain | cytoplasm | - | - | -
cardiolipin (1-18:1, 2-18:1, 3-16:0, 4-18:1) [mitochondrial membrane] SLIME rxn | cardiolipin (1-18:1, 2-18:1, 3-16:0, 4-18:1) -> 1.434 cardiolipin backbone + 0.256429 C16:0 chain + 0.8474 C18:1 chain | cytoplasm | - | - | -
cardiolipin (1-18:1, 2-18:1, 3-16:1, 4-18:1) [mitochondrial membrane] SLIME rxn | cardiolipin (1-18:1, 2-18:1, 3-16:1, 4-18:1) -> 1.42997 cardiolipin backbone + 0.254413 C16:1 chain + 0.8474 C18:1 chain | cytoplasm | - | - | -
cardiolipin (1-16:0, 2-16:1, 3-18:1, 4-18:1) [mitochondrial membrane] SLIME rxn | cardiolipin (1-16:0, 2-16:1, 3-18:1, 4-18:1) -> 1.40393 cardiolipin backbone + 0.256429 C16:0 chain + 0.254413 C16:1 chain + 0.564934 C18:1 chain | cytoplasm | - | - | -
cardiolipin (1-16:1, 2-16:1, 3-18:1, 4-18:1) [mitochondrial membrane] SLIME rxn | cardiolipin (1-16:1, 2-16:1, 3-18:1, 4-18:1) -> 1.40191 cardiolipin backbone + 0.508826 C16:1 chain + 0.564934 C18:1 chain | cytoplasm | - | - | -
cardiolipin (1-18:0, 2-16:1, 3-18:1, 4-18:1) [mitochondrial membrane] SLIME rxn | cardiolipin (1-18:0, 2-16:1, 3-18:1, 4-18:1) -> 1.43198 cardiolipin backbone + 0.254413 C16:1 chain + 0.284483 C18:0 chain + 0.564934 C18:1 chain | cytoplasm | - | - | -
cardiolipin (1-18:1, 2-16:1, 3-18:1, 4-18:1) [mitochondrial membrane] SLIME rxn | cardiolipin (1-18:1, 2-16:1, 3-18:1, 4-18:1) -> 1.42997 cardiolipin backbone + 0.254413 C16:1 chain + 0.8474 C18:1 chain | cytoplasm | - | - | -
cardiolipin (1-16:0, 2-18:1, 3-18:1, 4-18:1) [mitochondrial membrane] SLIME rxn | cardiolipin (1-16:0, 2-18:1, 3-18:1, 4-18:1) -> 1.43198 cardiolipin backbone + 0.256429 C16:0 chain + 0.8474 C18:1 chain | cytoplasm | - | - | -
cardiolipin (1-16:1, 2-18:1, 3-18:1, 4-18:1) [mitochondrial membrane] SLIME rxn | cardiolipin (1-16:1, 2-18:1, 3-18:1, 4-18:1) -> 1.42997 cardiolipin backbone + 0.254413 C16:1 chain + 0.8474 C18:1 chain | cytoplasm | - | - | -

Subsystem: SLIME reaction